Glycine, serine, alanine, and threonine metabolism in Cutibacterium acnes HL110PA2
Subsystem of AGORA2 Cutibacterium acnes HL110PA2, a genome-scale metabolic model of Cutibacterium acnes HL110PA2, version 2.01. It holds 17 reactions and 26 genes.

1. aspartate kinase, irreversible (ASPKi)
   L-aspartate + ATP => 4-Phospho-L-aspartate + ADP  (cytosol)
   Genes: 765078.3.608.peg

2. aspartate-semialdehyde dehydrogenase (ASAD), EC 1.2.1.11
   L-Aspartate 4-semialdehyde + NADP+ + phosphate <=> 4-Phospho-L-aspartate + H+ + NADPH  (cytosol)
   Genes: 765078.3.832_2.peg

3. choline dehydrogenase (CHOLD), EC 1.1.1.-, 1.1.1.1
   Choline + NAD+ => betaine aldehyde + H+ + NADH  (cytosol)
   Genes: HMPREF9576_RS10365 or WP_002520084.1 or WP_002515577.1 or HMPREF9576_RS08810 or HMPREF9576_RS03675 or HMPREF9576_RS06330

4. homoserine dehydrogenase (NADH) (HSDx), EC 1.1.1.3
   L-homoserine + NAD+ <=> L-Aspartate 4-semialdehyde + H+ + NADH  (cytosol)
   Genes: 765078.3.1831.peg

5. homoserine dehydrogenase (NADPH) (HSDy), EC 1.1.1.3
   L-homoserine + NADP+ <=> L-Aspartate 4-semialdehyde + H+ + NADPH  (cytosol)
   Genes: 765078.3.1831.peg

6. homoserine kinase (HSK), EC 2.7.1.39
   ATP + L-homoserine => ADP + H+ + O-phosphonato-L-homoserine(2-)  (cytosol)
   Genes: 765078.3.1829_6.peg

7. Threonine Synthase (THRS), EC 4.2.3.1
   H2O + O-phosphonato-L-homoserine(2-) => phosphate + L-threonine  (cytosol)
   Genes: 765078.3.1830.peg

8. L-threonine dehydrogenase (THRD), EC 1.1.1.103
   NAD+ + L-threonine => L-2-amino-3-oxobutanoic acid + H+ + NADH  (cytosol)
   Genes: 765078.3.910.peg

9. glycine C-acetyltransferase (GLYAT), EC 2.3.1.29
   Acetyl-CoA + Glycine <=> L-2-amino-3-oxobutanoic acid + CoA  (cytosol)
   Genes: 765078.3.911_4.peg

10. O-carbamoyl-L-serine ammonia-lyase (decarboxylating; pyruvate-forming) (OCSERAL)
   H2O + H+ + O-Carbamoyl-L-serine <=> CO2 + 2 Ammonium + Pyruvate  (cytosol)
   Genes: WP_075260226.1

11. 3-Phospho-D-glycerateNAD+ 2-oxidoreductase (PGCDr), EC 1.1.1.95
   3-Phospho-D-glycerate + NAD+ <=> 3-phosphonatooxypyruvate(3-) + H+ + NADH  (cytosol)
   Genes: 765078.3.1846.peg or 765078.3.345.peg

12. Phosphoserine Transaminase (PSERT), EC 2.6.1.52
   3-phosphonatooxypyruvate(3-) + L-glutamate => 2-Oxoglutarate + O-Phospho-L-serine  (cytosol)
   Genes: 765078.3.1003_2.peg

13. Phosphoserine Phosphatase (L-Serine) (PSP_L), EC 3.1.3.3
   H2O + O-Phospho-L-serine => phosphate + L-serine  (cytosol)
   Genes: 765078.3.515_4.peg

14. Glycine Hydroxymethyltransferase, Reversible (GHMT2r), EC 2.1.2.1
   L-serine + 5,6,7,8-Tetrahydrofolate <=> Glycine + H2O + 5,10-Methylenetetrahydrofolate  (cytosol)
   Genes: 765078.3.881.peg

15. glycine-cleavage complex (GCCa), EC 1.4.4.2
   Glycine + H+ + Lipoylprotein => S-Aminomethyldihydrolipoylprotein + CO2  (cytosol)
   Genes: HMPREF9576_RS05205

16. glycine cleavage complex (GCCb), EC 2.1.2.10
   S-Aminomethyldihydrolipoylprotein + 5,6,7,8-Tetrahydrofolate => Dihydrolipolprotein + 5,10-Methylenetetrahydrofolate + Ammonium  (cytosol)
   Genes: (HMPREF9576_RS05195 and (HMPREF9576_RS05200 or HMPREF9576_RS03625)) or (WP_002515979.1 or HMPREF9576_RS00605)

17. glycine-cleavage complex (GCCc), EC 1.8.1.4
   Dihydrolipolprotein + NAD+ => H+ + Lipoylprotein + NADH  (cytosol)
   Genes: HMPREF9576_RS00730 or (HMPREF9576_RS05205 and (HMPREF9576_RS03625 or HMPREF9576_RS05200)) or (unknown gene and (HMPREF9576_RS03625 or HMPREF9576_RS05200) and unknown gene)